One subsystem of AGORA2 Staphylococcus aureus subsp aureus VRS1, a genome-scale metabolic model of Staphylococcus aureus subsp aureus VRS1, version 2.01: 13 reactions and 16 genes.

1. N-Acetylneuraminate lyase, EC 4.1.3.3
   N-acetylneuraminate => N-acetyl-D-mannosamine + Pyruvate  (cytosol)
   Genes: MQA_RS06930

2. N-Acetyl-D-Mannosamine Kinase, EC 2.7.1.60
   N-acetyl-D-mannosamine + ATP => N-acetyl-D-mannosamine 6-phosphate(2-) + ADP + H+  (cytosol)
   Genes: MQA_RS06935

3. N-acetylmannosamine 6-phosphate epimerase, EC 5.1.3.9
   N-acetyl-D-mannosamine 6-phosphate(2-) <=> N-acetyl-D-glucosamine 6-phosphate(2-)  (cytosol)
   Genes: MQA_RS06945

4. N-Acetylglucosamine-6-Phosphate Deacetylase, EC 3.5.1.25
   N-acetyl-D-glucosamine 6-phosphate(2-) + H2O => Acetate + D-Glucosamine 6-phosphate  (cytosol)
   Genes: MQA_RS08550

5. Glucosamine-6-Phosphate Deaminase, EC 3.5.99.6
   D-Glucosamine 6-phosphate + H2O => D-Fructose 6-phosphate + Ammonium  (cytosol)
   Genes: MQA_RS12920

6. Glutamine-Fructose-6-Phosphate Transaminase, EC 2.6.1.16
   D-Fructose 6-phosphate + L-glutamine => D-Glucosamine 6-phosphate + L-glutamate  (cytosol)
   Genes: 1116214.3.2022.peg

7. UDP-N-acetyl-D-glucosamine 2-epimerase (Hydrolysis), EC 3.2.1.183, 5.1.3.14, 5.1.3.7
   H2O + UDP-N-acetyl-alpha-D-glucosamine(2-) <=> N-acetyl-D-mannosamine + H+ + UDP  (cytosol)
   Genes: MQA_RS06135 or MQA_RS06180 or MQA_RS15550

8. UDP-N-Acetylglucosamine Diphosphorylase, EC 2.7.7.23
   N-Acetyl-D-glucosamine 1-phosphate + H+ + UTP => Diphosphate + UDP-N-acetyl-alpha-D-glucosamine(2-)  (cytosol)
   Genes: 1116214.3.430_5_4.peg

9. UDP-N-acetylglucosamine 2-epimerase, EC 5.1.3.14
   UDP-N-acetyl-alpha-D-glucosamine(2-) <=> UDP-N-acetyl-D-mannosamine  (cytosol)
   Genes: MQA_RS06180 or MQA_RS06135 or MQA_RS15550

10. beta-1,4-N-acetylmannosaminyltransferase, EC 2.4.1.187
   UDP-N-acetyl-D-mannosamine + Undecaprenyl diphospho N-acetyl-glucosamine <=> N-Acetyl-beta-D-mannosaminyl-1,4-N-acetyl-D- glucosaminyldiphosphoundecaprenol + H+ + UDP  (cytosol)
   Genes: MQA_RS08230

11. UDP-N-acetyl-D-mannosamine oxidoreductase, EC 1.1.1.336
   H2O + 2 NAD+ + UDP-N-acetyl-D-mannosamine => 3 H+ + 2 NADH + UDP-N-acetyl-D-mannosaminouronate  (cytosol)
   Genes: MQA_RS06175

12. UDP-N-Acetylglucosamine 4-Epimerase, EC 5.1.3.7
   UDP-N-acetyl-alpha-D-glucosamine(2-) <=> UDP-N-acetyl-D-galactosamine(2-)  (cytosol)
   Genes: MQA_RS06170 or MQA_RS05990

13. UDP-N-acetylglucosamine 1-carboxyvinyltransferase (EC 2.5.1.7)
   Phosphoenolpyruvate + UDP-N-acetyl-alpha-D-glucosamine(2-) <=> phosphate + UDP-N-acetyl-3-O-(1-carboxyvinyl)-D-glucosamine  (cytosol)
   Genes: MQA_RS15495 or MQA_RS15615

Genes: MQA_RS06930, MQA_RS08550, MQA_RS06945, MQA_RS06935, MQA_RS12920, 1116214.3.2022.peg, MQA_RS08230, MQA_RS06175, MQA_RS06180, MQA_RS06135, MQA_RS15550, MQA_RS06170, MQA_RS05990, MQA_RS15495, MQA_RS15615, 1116214.3.430_5_4.peg

Subsystem: Aminosugar metabolism